Butirosin and neomycin biosynthesis in Eubacterium siraeum 70/3
Subsystem of Path2Models BMID000000142349, a genome-scale metabolic model of Eubacterium siraeum 70/3. It holds 1 reaction and 2 genes.
The model assigns no subsystems; reactions are grouped by the KEGG pathway of their KEGG reaction, so a group may be only a fragment of its pathway. Arrows are two-way because the pipeline did not curate directions.

1. ATP:D-glucose 6-phosphotransferase, EC 2.7.1.1, 2.7.1.2
   H(+) + beta-D-glucose 6-phosphate(2-) + ADP <=> ATP + D-glucopyranose  (intracellular)
   Genes: EUS_13730 or EUS_19230

Genes: EUS_13730, EUS_19230